A KEGG organism pathway
Organism: Brachybacterium sp. GU-2 (Prokaryotes > Bacteria > Actinomycetota > Brachybacterium)
Projected from a reference pathway through KEGG orthologs, so not all of it need apply to this organism.

Genes
secY (RBL05_10520): (GenBank) preprotein translocase subunit SecY [K03076]
secE (RBL05_10715): (GenBank) preprotein translocase subunit SecE [K03073]
secG (RBL05_05870): (GenBank) preprotein translocase subunit SecG [K03075]
secA (RBL05_09020): (GenBank) preprotein translocase subunit SecA [K03070; EC 7.4.2.8]
ffh (RBL05_02445): (GenBank) signal recognition particle protein [K03106; EC 3.6.5.4]
ffs (RBL05_13175): (GenBank) signal recognition particle sRNA small type [K01983]

This pathway is Protein export - Brachybacterium sp. GU-2.
KEGG pathway brac03060
Class: Genetic Information Processing > Folding, sorting and degradation
